SRR9275155.asm1 (Gibbons-Lab/2021_microbiome_course_data): One carbon pool by folate
Organism: an organism or community that the file does not name
3 reactions and 4 genes.
The model file names no subsystems; reactions are grouped by the subsystem or pathway that their identifiers have in BiGG, VMH, KEGG or MetaCyc, so a group may be only a fragment of its pathway.

- 7,8-Dihydrofolate + H+ + NADH → NAD+ + 5,6,7,8-Tetrahydrofolate in the cytosol. Dihydrofolate reductase (NAD+) (EC 1.5.1.3), encoded by k141_73_41.
- S Aminomethyldihydrolipoylprotein CH6NS2X + 5,6,7,8-Tetrahydrofolate → Dihydrolipolprotein H2S2X + 5,10-Methylenetetrahydrofolate + Ammonium in the cytosol. Glycine cleavage complex (EC 2.1.2.10), encoded by k141_153_66 or (k141_118_27 and k141_153_66).
- N1-(5-Phospho-D-ribosyl)glycinamide + H2O + 5,10-Methenyltetrahydrofolate → N2-Formyl-N1-(5-phospho-D-ribosyl)glycinamide + 2 H+ + 5,6,7,8-Tetrahydrofolate in the cytosol. FGFT_1, encoded by k141_19_21.